2-Oxocarboxylic acid metabolism - Mycoplasmopsis synoviae ATCC 25204
KEGG pathway mso01210
Organism: Mycoplasmopsis synoviae ATCC 25204 (Prokaryotes > Bacteria > Mycoplasmatota > Mycoplasmopsis)
The steps and any description are KEGG's general ones. This genome's genes are matched to them by orthology.
Only part of this genome's gene assignments is listed here.
Class: Pathway map

[Reactions]
- 2-Oxoglutarate => Succinyl-CoA. 2-Oxoglutarate + CoA + NAD+ <=> Succinyl-CoA + CO2 + NADH + H+ (R08549, EC 1.2.1.105). Catalysed by dihydrolipoyl dehydrogenase: VY93_01495.
- 2-Oxoadipate => Glutaryl-CoA. 2-Oxoadipate + CoA + NAD+ <=> Glutaryl-CoA + CO2 + NADH + H+ (R01933, EC 1.2.1.-). Catalysed by dihydrolipoyl dehydrogenase: VY93_01495.
- Pyruvate => Acetyl-CoA. Pyruvate + CoA + NAD+ <=> Acetyl-CoA + CO2 + NADH + H+ (R00209, EC 1.2.1.104). Catalysed by pyruvate dehydrogenase E1 component subunit alpha: VY93_01480; pyruvate dehydrogenase E1 component subunit beta: VY93_01485; dihydrolipoyl dehydrogenase: VY93_01495; pyruvate dehydrogenase E2 component (dihydrolipoyllysine-residue acetyltransferase): VY93_01490.
- 3-Methyl-2-oxobutanoic acid => 2-Methylpropanoyl-CoA. 3-Methyl-2-oxobutanoic acid + CoA + NAD+ <=> 2-Methylpropanoyl-CoA + CO2 + NADH + H+ (R01210, EC 1.2.1.25). Catalysed by dihydrolipoyl dehydrogenase: VY93_01495.
- (S)-3-Methyl-2-oxopentanoic acid => (S)-2-Methylbutanoyl-CoA. (S)-3-Methyl-2-oxopentanoic acid + CoA + NAD+ <=> (S)-2-Methylbutanoyl-CoA + CO2 + NADH + H+ (R03171, EC 1.2.1.25). Catalysed by dihydrolipoyl dehydrogenase: VY93_01495.
- 4-Methyl-2-oxopentanoate => 3-Methylbutanoyl-CoA. 4-Methyl-2-oxopentanoate + CoA + NAD+ <=> 3-Methylbutanoyl-CoA + CO2 + NADH + H+ (R01651, EC 1.2.1.25). Catalysed by dihydrolipoyl dehydrogenase: VY93_01495.

[Modules complete in this genome]
- Pyruvate oxidation, pyruvate => acetyl-CoA (M00307)
